TCA cycle II (plants and fungi) in an organism or community that the file does not name
Subsystem of output_orthofinder_from_IAI1 (PaulineGHG/aucomana), a genome-scale metabolic model of an organism or community that the file does not name. It holds 8 reactions and 16 genes.

1. 2-oxoglutarate dehydrogenase complex (2OXOGLUTARATEDEH-RXN)
   2-oxoglutarate + CoA + NAD+ => succinyl-CoA + CO2 + NADH  (cytosol)
   Genes: (SF0571) or (SF0570)

2. succinyl-CoA synthetase (SUCCCOASYN-RXN)
   succinate + CoA + ATP <=> succinyl-CoA + ADP + phosphate  (cytosol)
   Genes: (SF0568) or (SF0569)

3. fumarate hydratase (fumarase C),aerobic Class II (FUMHYDR-RXN)
   (S)-malate <=> H2O + fumarate  (cytosol)
   Genes: (SF1635) or (SF4101) or (SF1634)

4. fumarate reductase (anaerobic) (RXN-14971)
   an electron-transfer quinone + succinate <=> an electron-transfer quinol + fumarate  (cytosol)
   Genes: (SF4311) or (SF4312) or (SF0573) or (SF0574)

5. malate dehydrogenase, NAD(P)-binding (MALATE-DEH-RXN)
   (S)-malate + NAD+ <=> oxaloacetate + NADH + H+  (cytosol)
   Genes: (SF3276) or (SF1746)

6. 2-methylcitrate synthase (CITSYN-RXN)
   acetyl-CoA + H2O + oxaloacetate => citrate + CoA + H+  (cytosol)
   Genes: SF0577

7. aconitate hydratase 1 (ACONITATEDEHYDR-RXN)
   citrate <=> cis-aconitate + H2O  (cytosol)
   Genes: (SF1280) or (SF0115)

8. cis-aconitate hydratase (ACONITATEHYDR-RXN)
   cis-aconitate + H2O <=> D-threo-isocitrate  (cytosol)
   Genes: (SF1280) or (SF0115)